1196174.3 (emmamglass/PATHGENN): Monoterpenoid biosynthesis
Organism: Listeria monocytogenes serotype 4b str. 02-6679
3 reactions and 1 gene.
The model file names no subsystems; reactions are grouped by the subsystem or pathway that their identifiers have in BiGG, VMH, KEGG or MetaCyc, so a group may be only a fragment of its pathway.

1. (-)-Limonene,NADPH:oxygen oxidoreductase (6-hydroxylating), EC 1.14.13.48
   NADPH + O2 + H+ + Limonene => (-)-trans-Carveol + H2O + NADP  (cytosol)
   Genes: ag:AAC25032

2. Carveol Dehydrogenase, EC 1.1.1.243
   NADP + (-)-trans-Carveol <=> Carvol + NADPH + H+  (cytosol)
   Genes: ag:AAC25032

3. (-)-Limonene,NADPH:oxygen oxidoreductase (7-hydroxylating), EC 1.14.13.49
   NADPH + O2 + H+ + Limonene => Perillyl alcohol + H2O + NADP  (cytosol)
   Genes: ag:AAC25032